A KEGG organism pathway
Organism: Acinetobacter sp. LF10 (Prokaryotes > Bacteria > other Gammaproteobacteria > Acinetobacter)
Derived from the reference map by orthology, which does not show that the pathway is active here.
Only part of this genome's gene assignments is listed here.

## Reaction sequence 1 (genes listed for only part of it)
(1) Tetrahydrofolate <=> 5,10-Methylenetetrahydrofolate. 5,10-Methylenetetrahydrofolate + Glycine + H2O <=> Tetrahydrofolate + L-Serine (R00945, EC 2.1.2.1). Catalysed by glycine hydroxymethyltransferase: glyA (ACN19N_07060).
(2) 5,10-Methylenetetrahydrofolate <=> 5,10-Methenyltetrahydrofolate. 5,10-Methylenetetrahydrofolate + NADP+ <=> 5,10-Methenyltetrahydrofolate + NADPH (R01220, EC 1.5.1.5). Catalysed by methylenetetrahydrofolate dehydrogenase (NADP+) / methenyltetrahydrofolate cyclohydrolase: folD (ACN19N_04140).
(3) 5,10-Methenyltetrahydrofolate <=> 10-Formyltetrahydrofolate. 5,10-Methenyltetrahydrofolate + H2O <=> 10-Formyltetrahydrofolate + H+ (R01655, EC 3.5.4.9). Catalysed by methylenetetrahydrofolate dehydrogenase (NADP+) / methenyltetrahydrofolate cyclohydrolase: folD.
(4) 10-Formyltetrahydrofolate <=> Tetrahydrofolate. Reaction R00943.

## Reaction sequence 2 (genes listed for only part of it)
(1) L-Methionine => S-Adenosyl-L-methionine. Orthophosphate + Diphosphate + S-Adenosyl-L-methionine <=> ATP + L-Methionine + H2O (R00177, EC 2.5.1.6). Catalysed by S-adenosylmethionine synthetase: metK (ACN19N_07190).
(2) S-Adenosyl-L-methionine => S-Adenosyl-L-homocysteine. Reaction R04858.
(3) S-Adenosyl-L-homocysteine => L-Homocysteine. S-Adenosyl-L-homocysteine + H2O <=> Adenosine + L-Homocysteine (R00192, EC 3.13.2.1). Catalysed by adenosylhomocysteinase: ahcY (ACN19N_10140).
(4) L-Serine + L-Homocysteine => L-Cystathionine. Reaction R01290.

## Further reactions
- 5,10-Methylenetetrahydrofolate => 5-Methyltetrahydrofolate. 5-Methyltetrahydrofolate + NAD+ <=> 5,10-Methylenetetrahydrofolate + NADH + H+ (R07168, EC 1.5.1.54). Catalysed by methylenetetrahydrofolate reductase (NADH): metF (ACN19N_10145).
- 10-Formyltetrahydrofolate => Tetrahydrofolate. 10-Formyltetrahydrofolate + H2O <=> Formate + Tetrahydrofolate (R00944, EC 3.5.1.10). Catalysed by formyltetrahydrofolate deformylase: purU (ACN19N_13060).
- 10-Formyltetrahydrofolate <=> Tetrahydrofolate. 10-Formyltetrahydrofolate + 1-(5'-Phosphoribosyl)-5-amino-4-imidazolecarboxamide <=> Tetrahydrofolate + 1-(5'-Phosphoribosyl)-5-formamido-4-imidazolecarboxamide (R04560, EC 2.1.2.3). Catalysed by phosphoribosylaminoimidazolecarboxamide formyltransferase / IMP cyclohydrolase: purH (ACN19N_10095).

## Other genes on the map
- lpdA (ACN19N_11340): dihydrolipoyl dehydrogenase [K00382; EC 1.8.1.4]
- gcvH (ACN19N_07280): glycine cleavage system H protein [K02437]

Name of this pathway: One carbon pool by folate - Acinetobacter sp. LF10
KEGG pathway aclf00670
Class: Metabolism > Metabolism of cofactors and vitamins
